Streptomycin biosynthesis in Gardnerella vaginalis
Subsystem of 2702.176 (emmamglass/bacterialvaginosis_interactions), a genome-scale metabolic model of Gardnerella vaginalis. It holds 6 reactions and 11 genes.
The model file names no subsystems; reactions are grouped by the subsystem or pathway that their identifiers have in BiGG, VMH, KEGG or MetaCyc, so a group may be only a fragment of its pathway.
Gene identifiers with a prefix, such as tto:Thethe_01622, appear to be sequence matches in KEGG and can belong to other species.

1. Hexokinase, EC 2.7.1.1, 2.7.1.2
   ATP + D-Glucose ⇌ ADP + H+ + D-glucose-6-phosphate  (cytosol)
   Genes: tto:Thethe_01622 or gvg:HMPREF0421_20174 or pmo:Pmob_0855 or gvg:HMPREF0421_20897 or art:Arth_0580 or cazo:G3A45_06055

2. 1D-myo-inositol-3-phosphate lyase (isomerizing), EC 5.5.1.4
   6-O-phosphonato-alpha-D-glucopyranose → Inositol 3-phosphate  (cytosol)
   Genes: gvh:HMPREF9231_1287

3. Myo-Inositol-1(Or 4)-Monophosphatase, EC 3.1.3.25
   Inositol 3-phosphate + H2O → Phosphate + L-Inositol  (cytosol)
   Genes: gvg:HMPREF0421_20796

4. Dttp:Alpha-D-Glucose-1-Phosphate Thymidylyltransferase, EC 2.7.7.24
   TTP + Glucose-1-phosphate ⇌ PPi + dTDPglucose  (cytosol)
   Genes: gvg:HMPREF0421_20399

5. Dtdp-Glucose 4,6-Dehydratase, EC 4.2.1.46
   dTDPglucose → H2O + dTDP-4-oxo-6-deoxy-D-glucose  (cytosol)
   Genes: gvh:HMPREF9231_1155

6. dTDP-4-dehydro-6-deoxy-D-glucose 3,5-epimerase, EC 5.1.3.13
   dTDP-4-oxo-6-deoxy-D-glucose ⇌ dTDP-4-oxo-L-rhamnose  (cytosol)
   Genes: mhos:CXR34_13810